# Biosynthesis of secondary metabolites - Shouchella clausii (part 2 of 3)
KEGG pathway bcl01110
Organism: Shouchella clausii (Prokaryotes > Bacteria > Bacilli > Shouchella)
Genes are placed on KEGG's reference pathway by orthology. The organism may not use every step.

## Tryptophan biosynthesis, chorismate => tryptophan (module M00023, partly present)
(1) Chorismate <=> Anthranilate. Chorismate + Ammonia <=> Anthranilate + Pyruvate + H2O (R00985, EC 4.1.3.27). Catalysed by anthranilate synthase component I: trpE (ABC1895). Alternatively: Chorismate + L-Glutamine <=> Anthranilate + Pyruvate + L-Glutamate (R00986, EC 4.1.3.27). Catalysed by anthranilate synthase component I: trpE.
(2) Anthranilate <=> N-(5-Phospho-D-ribosyl)anthranilate. N-(5-Phospho-D-ribosyl)anthranilate + Diphosphate <=> Anthranilate + 5-Phospho-alpha-D-ribose 1-diphosphate (R01073, EC 2.4.2.18). Catalysed by anthranilate phosphoribosyltransferase: trpD (ABC1896).
(3) N-(5-Phospho-D-ribosyl)anthranilate <=> 1-(2-Carboxyphenylamino)-1-deoxy-D-ribulose 5-phosphate (R03509, EC 5.3.1.24). Catalysed by phosphoribosylanthranilate isomerase: trpF (ABC1898).
(4) 1-(2-Carboxyphenylamino)-1-deoxy-D-ribulose 5-phosphate <=> Indoleglycerol phosphate. 1-(2-Carboxyphenylamino)-1-deoxy-D-ribulose 5-phosphate <=> Indoleglycerol phosphate + CO2 + H2O (R03508, EC 4.1.1.48). Catalysed by indole-3-glycerol phosphate synthase: trpC (ABC1897).
(5) Indoleglycerol phosphate <=> L-Tryptophan. L-Serine + Indoleglycerol phosphate <=> L-Tryptophan + D-Glyceraldehyde 3-phosphate + H2O (R02722, EC 4.2.1.20). Catalysed by tryptophan synthase alpha chain: trpA (ABC1900); tryptophan synthase beta chain: trpB (ABC1899).

## Ornithine-ammonia cycle (module M00978, partly present)
(1) Ammonia <=> L-Glutamine. ATP + L-Glutamate + Ammonia <=> ADP + Orthophosphate + L-Glutamine (R00253, EC 6.3.1.2). Catalysed by glutamine synthetase: glnA (ABC2179), ABC3940.
(2) L-Glutamine <=> Carbamoyl phosphate. 2 ATP + L-Glutamine + HCO3- + H2O <=> 2 ADP + Orthophosphate + L-Glutamate + Carbamoyl phosphate (R00575, EC 6.3.5.5). Catalysed by carbamoyl-phosphate synthase large subunit: pyrAB (ABC2333), carB (ABC2553), ABC3511; carbamoyl-phosphate synthase small subunit: pyrAA (ABC2334), carA (ABC2554).
(3) Carbamoyl phosphate <=> L-Citrulline. Carbamoyl phosphate + L-Ornithine <=> Orthophosphate + L-Citrulline (R01398, EC 2.1.3.3). Catalysed by ornithine carbamoyltransferase: argF (ABC2552).
(4) L-Citrulline <=> N-(L-Arginino)succinate. ATP + L-Citrulline + L-Aspartate <=> AMP + Diphosphate + N-(L-Arginino)succinate (R01954, EC 6.3.4.5). Catalysed by argininosuccinate synthase: argG (ABC2737).
(5) N-(L-Arginino)succinate <=> L-Arginine. N-(L-Arginino)succinate <=> Fumarate + L-Arginine (R01086, EC 4.3.2.1). Catalysed by argininosuccinate lyase: ABC1487, argH (ABC2736).
(6) L-Arginine <=> CO2 + Ammonia. Reaction R13308. No gene is listed for this step.

## Phenylalanine biosynthesis, chorismate => phenylpyruvate => phenylalanine (module M00024, partly present)
(1) Chorismate <=> Prephenate (R01715, EC 5.4.99.5). Catalysed by chorismate mutase: aroH (ABC1894); chorismate mutase: pheB (ABC1543); 3-deoxy-7-phosphoheptulonate synthase / chorismate mutase: aroA.
(2) Prephenate <=> Phenylpyruvate. Prephenate <=> Phenylpyruvate + H2O + CO2 (R01373, EC 4.2.1.51). Catalysed by prephenate dehydratase: pheA (ABC1544).
(3) Phenylpyruvate <=> L-Phenylalanine. L-Phenylalanine + 2-Oxoglutarate <=> Phenylpyruvate + L-Glutamate (R00694, EC 2.6.1.9). Catalysed by histidinol-phosphate aminotransferase: hisC.

## C10-C20 isoprenoid biosynthesis, bacteria (module M00364, partly present)
(1) Dimethylallyl diphosphate + Isopentenyl diphosphate <=> Geranyl diphosphate. Dimethylallyl diphosphate + Isopentenyl diphosphate <=> Diphosphate + Geranyl diphosphate (R01658, EC 2.5.1.1). Catalysed by geranylgeranyl diphosphate synthase, type II: ispA (ABC2463).
(2) Geranyl diphosphate + Isopentenyl diphosphate <=> trans,trans-Farnesyl diphosphate. Geranyl diphosphate + Isopentenyl diphosphate <=> Diphosphate + trans,trans-Farnesyl diphosphate (R02003, EC 2.5.1.10). Catalysed by geranylgeranyl diphosphate synthase, type II: ispA.
(3) trans,trans-Farnesyl diphosphate + Isopentenyl diphosphate <=> Geranylgeranyl diphosphate. trans,trans-Farnesyl diphosphate + Isopentenyl diphosphate <=> Diphosphate + Geranylgeranyl diphosphate (R02061, EC 2.5.1.29). Catalysed by geranylgeranyl diphosphate synthase, type II: ispA.

## Further reactions
- 3-Oxo-OPC8-CoA <=> OPC6-CoA. OPC6-CoA + Acetyl-CoA <=> CoA + 3-Oxo-OPC8-CoA (R07891, EC 2.3.1.16). Catalysed by acetyl-CoA acyltransferase: ABC2989.
- 3-Oxo-OPC6-CoA <=> OPC4-CoA. OPC4-CoA + Acetyl-CoA <=> CoA + 3-Oxo-OPC6-CoA (R07895, EC 2.3.1.16). Catalysed by acetyl-CoA acyltransferase: ABC2989.
- 3-Oxo-OPC4-CoA <=> (+)-7-Isojasmonic acid CoA. (+)-7-Isojasmonic acid CoA + Acetyl-CoA <=> CoA + 3-Oxo-OPC4-CoA (R07899, EC 2.3.1.16). Catalysed by acetyl-CoA acyltransferase: ABC2989.
- Acetyl-CoA <=> Acetoacetyl-CoA. 2 Acetyl-CoA <=> CoA + Acetoacetyl-CoA (R00238, EC 2.3.1.16, 2.3.1.9). Catalysed by acetyl-CoA C-acetyltransferase: ABC0345, ABC3617, mmgA (ABC3891); acetyl-CoA acyltransferase: ABC2989.
- trans-Anhydromevalonate 5-phosphate <=> Isopentenyl phosphate. trans-Anhydromevalonate 5-phosphate <=> Isopentenyl phosphate + CO2 (R12895, EC 4.1.1.126). Catalysed by flavin prenyltransferase: ABC0633.
- Glycolate + Oxygen <=> Glyoxylate + Hydrogen peroxide (R00475, EC 1.1.3.15). Catalysed by glycolate dehydrogenase FAD-linked subunit: ABC2175, ABC3248, ABC4037; glycolate dehydrogenase FAD-binding subunit: ABC2177; glycolate dehydrogenase iron-sulfur subunit: ABC2176, ABC3247, ABC4036.
- Hydrogen peroxide <=> Oxygen. 2 Hydrogen peroxide <=> Oxygen + 2 H2O (R00009, EC 1.11.1.6). Catalysed by catalase: ABC1283, katX (ABC3969).
- Glyoxylate + L-Glutamate <=> 2-Oxoglutarate + Glycine. Glycine + 2-Oxoglutarate <=> Glyoxylate + L-Glutamate (R00372, EC 2.6.1.-). Catalysed by 2-aminoadipate transaminase: ABC1503.
- Glycine <=> L-Serine. 5,10-Methylenetetrahydrofolate + Glycine + H2O <=> Tetrahydrofolate + L-Serine (R00945, EC 2.1.2.1). Catalysed by glycine hydroxymethyltransferase: glyA (ABC3863).
- Hydroxypyruvate <=> D-Glycerate. D-Glycerate + NAD+ <=> Hydroxypyruvate + NADH + H+ (R01388, EC 1.1.1.81). Catalysed by glyoxylate/hydroxypyruvate/2-ketogluconate reductase: ABC0092.
- Hydroxypyruvate <=> D-Glycerate. D-Glycerate + NADP+ <=> Hydroxypyruvate + NADPH + H+ (R01392, EC 1.1.1.79, 1.1.1.81). Catalysed by glyoxylate/hydroxypyruvate/2-ketogluconate reductase: ABC0092.
- Glycine <=> Ammonia. Glycine + Tetrahydrofolate + NAD+ <=> 5,10-Methylenetetrahydrofolate + Ammonia + CO2 + NADH + H+ (R01221, EC 1.4.1.27). Catalysed by glycine cleavage system P protein (glycine dehydrogenase) subunit 1: gcvPA (ABC2494); glycine cleavage system P protein (glycine dehydrogenase) subunit 2: gcvPB (ABC2493); dihydrolipoyl dehydrogenase: pdhD (ABC2417), lpd (ABC2452), acoL (ABC2787); glycine cleavage system T protein (aminomethyltransferase): gcvT (ABC2495); glycine cleavage system H protein: gcvH (ABC2986).
- Demethylmenaquinol <=> Menaquinol. Demethylmenaquinol + S-Adenosyl-L-methionine <=> Menaquinol + S-Adenosyl-L-homocysteine (R09736, EC 2.1.1.163). Catalysed by demethylmenaquinone methyltransferase / 2-methoxy-6-polyprenyl-1,4-benzoquinol methylase: menG (ABC1886).
- 4-Hydroxybenzoate + all-trans-Polyprenyl diphosphate <=> 4-Hydroxy-3-polyprenylbenzoate. all-trans-Polyprenyl diphosphate + 4-Hydroxybenzoate <=> 4-Hydroxy-3-polyprenylbenzoate + Diphosphate (R05000, EC 2.5.1.39). Catalysed by 4-hydroxybenzoate polyprenyltransferase: ABC1887.
- 4-Hydroxy-3-polyprenylbenzoate <=> 2-Polyprenylphenol. 2-Polyprenylphenol + CO2 <=> 4-Hydroxy-3-polyprenylbenzoate (R04985, EC 4.1.1.98). Catalysed by 4-hydroxy-3-polyprenylbenzoate decarboxylase: ABC4023; flavin prenyltransferase: ABC0633.
- 2-Methoxy-6-all-trans-polyprenyl-1,4-benzoquinol <=> 5-Methoxy-2-methyl-3-(all-trans-polyprenyl)benzene-1,4-diol. S-Adenosyl-L-methionine + 2-Methoxy-6-all-trans-polyprenyl-1,4-benzoquinol <=> S-Adenosyl-L-homocysteine + 5-Methoxy-2-methyl-3-(all-trans-polyprenyl)benzene-1,4-diol (R09737, EC 2.1.1.201). Catalysed by demethylmenaquinone methyltransferase / 2-methoxy-6-polyprenyl-1,4-benzoquinol methylase: menG.
- D-Fructose 6-phosphate <=> D-Mannose 6-phosphate. D-Mannose 6-phosphate <=> D-Fructose 6-phosphate (R00772, EC 5.3.1.8). Catalysed by mannose-6-phosphate isomerase: manA (ABC3253).
- L-Galactose <=> L-Galactono-1,4-lactone. L-Galactose + NAD+ <=> L-Galactono-1,4-lactone + NADH + H+ (R07675, EC 1.1.1.122). Catalysed by D-threo-aldose 1-dehydrogenase: ABC1415.
- Anthraniloyl-CoA <=> 2-Methylquinolin-4-ol. Anthraniloyl-CoA + 2 Malonyl-CoA <=> 2-Methylquinolin-4-ol + 3 CO2 + 3 CoA (R12049, EC 2.3.1.-). Catalysed by acyl carrier protein: acpA (ABC2300).
- Indoleglycerol phosphate <=> Indole. Indoleglycerol phosphate <=> Indole + D-Glyceraldehyde 3-phosphate (R02340, EC 4.2.1.20). Catalysed by tryptophan synthase alpha chain: trpA; tryptophan synthase beta chain: trpB.
- L-Methionine <=> S-Adenosyl-L-methionine. Orthophosphate + Diphosphate + S-Adenosyl-L-methionine <=> ATP + L-Methionine + H2O (R00177, EC 2.5.1.6). Catalysed by S-adenosylmethionine synthetase: metK (ABC2878).
- Fe-coproporphyrin III <=> Heme. Fe-coproporphyrin III + 2 Hydrogen peroxide <=> Heme + 2 CO2 + 4 H2O (R11522, EC 1.3.98.5). Catalysed by hydrogen peroxide-dependent heme synthase: ABC3912.
- L-Arogenate <=> L-Phenylalanine. L-Arogenate <=> L-Phenylalanine + H2O + CO2 (R00691, EC 4.2.1.51). Catalysed by prephenate dehydratase: pheA.
- Cadaverine => N-Hydroxycadaverine. Cadaverine + FADH2 + Oxygen <=> N-Hydroxycadaverine + FAD + H2O (R13598, EC 1.14.13.-). Catalysed by putrescine/cadaverine/1,3-diaminopropane N-hydroxylase: ABC1280.
- trans,trans-Farnesyl diphosphate <=> di-trans,poly-cis-Undecaprenyl diphosphate. trans,trans-Farnesyl diphosphate + 8 Isopentenyl diphosphate <=> di-trans,poly-cis-Undecaprenyl diphosphate + 8 Diphosphate (R06447, EC 2.5.1.31). Catalysed by undecaprenyl diphosphate synthase: uppS (ABC2238).
- trans,trans-Farnesyl diphosphate <=> all-trans-Heptaprenyl diphosphate. trans,trans-Farnesyl diphosphate + 4 Isopentenyl diphosphate <=> all-trans-Heptaprenyl diphosphate + 4 Diphosphate (R09247, EC 2.5.1.30). Catalysed by heptaprenyl diphosphate synthase component 1: ABC1885; heptaprenyl diphosphate synthase component 2: hepA (ABC1889).
- Acyl-carrier protein + Malonyl-CoA <=> Malonyl-[acyl-carrier protein]. Malonyl-CoA + Acyl-carrier protein <=> CoA + Malonyl-[acyl-carrier protein] (R01626, EC 2.3.1.39). Catalysed by [acyl-carrier-protein] S-malonyltransferase: fabD (ABC2302).
- Acetyl-CoA <=> Malonyl-CoA. ATP + Acetyl-CoA + HCO3- <=> ADP + Orthophosphate + Malonyl-CoA (R00742, EC 6.4.1.2). Catalysed by acetyl-CoA carboxylase, biotin carboxylase subunit: ABC1507, accC (ABC2468); acetyl-CoA carboxylase carboxyl transferase subunit alpha: accA (ABC2720); acetyl-CoA carboxylase carboxyl transferase subunit beta: accD (ABC2721); acetyl-CoA carboxylase biotin carboxyl carrier protein: ABC1508, accB (ABC2469).
- Acetaldehyde <=> Acetate. Acetaldehyde + NAD+ + H2O <=> Acetate + NADH + H+ (R00710, EC 1.2.1.3). Catalysed by aldehyde dehydrogenase (NAD+): dhaS (ABC0047), ABC1279.
- Acetate <=> Acetyl-CoA. ATP + Acetate + CoA <=> AMP + Diphosphate + Acetyl-CoA (R00235, EC 6.2.1.1). Catalysed by acetyl-CoA synthetase: acsA (ABC2760), ABC3255.
- Propanoyl-CoA + Acetyl-CoA <=> 2-Methylacetoacetyl-CoA. Propanoyl-CoA + Acetyl-CoA <=> CoA + 2-Methylacetoacetyl-CoA (R00927, EC 2.3.1.16). Catalysed by acetyl-CoA acyltransferase: ABC2989.
- cis-beta-D-Glucosyl-2-hydroxycinnamate <=> cis-2-Hydroxycinnamate. cis-beta-D-Glucosyl-2-hydroxycinnamate + H2O <=> cis-2-Hydroxycinnamate + D-Glucose (R04998, EC 3.2.1.21). Catalysed by beta-glucosidase: ABC1454.
- Acetaldehyde <=> Acetate. Acetaldehyde + NADP+ + H2O <=> Acetate + NADPH + H+ (R00711, EC 1.2.1.-). Catalysed by aldehyde dehydrogenase: ABC1818.
- Malonyl-CoA <=> Dodecanoyl-[acyl-carrier protein]. Malonyl-CoA + Acetyl-CoA <=> Dodecanoyl-[acyl-carrier protein] (R11671). Catalysed by 3-oxoacyl-[acyl-carrier protein] reductase: ABC0346, ABC0368, ABC2206, fabG (ABC2301), ABC2734, ABC3532, ABC3620; enoyl-[acyl-carrier protein] reductase I: fabI (ABC2517); [acyl-carrier-protein] S-malonyltransferase: fabD.
- Oxaloacetate <=> Phosphoenolpyruvate. ATP + Oxaloacetate <=> ADP + Phosphoenolpyruvate + CO2 (R00341, EC 4.1.1.49). Catalysed by phosphoenolpyruvate carboxykinase (ATP): pckA (ABC2879).
- Phosphoenolpyruvate + Glycerone <=> Pyruvate + Glycerone phosphate (R01012, EC 2.7.1.121). Catalysed by phosphoenolpyruvate---glycerone phosphotransferase subunit DhaK: ABC0952, ABC3610.
- Glycerone phosphate <=> sn-Glycerol 1-phosphate. sn-Glycerol 1-phosphate + NAD+ <=> Glycerone phosphate + NADH + H+ (R05679, EC 1.1.1.261). Catalysed by glycerol-1-phosphate dehydrogenase [NAD(P)+]: araM (ABC0405).
- sn-Glycerol 1-phosphate <=> Heptaprenylglyceryl phosphate. sn-Glycerol 1-phosphate + all-trans-Heptaprenyl diphosphate <=> Heptaprenylglyceryl phosphate + Diphosphate (R12699, EC 2.5.1.-). Catalysed by heptaprenylglyceryl phosphate synthase: pcrB (ABC1085).
- Heptaprenylglycerol <=> Diacetylheptaprenylglycerol. Heptaprenylglycerol + 2 Acetyl-CoA <=> Diacetylheptaprenylglycerol + 2 CoA (R12701, EC 2.3.1.-). Catalysed by heptaprenylglycerol acetyltransferase: ABC3051.
- Glycerone phosphate <=> sn-Glycerol 1-phosphate. sn-Glycerol 1-phosphate + NADP+ <=> Glycerone phosphate + NADPH + H+ (R05680, EC 1.1.1.261). Catalysed by glycerol-1-phosphate dehydrogenase [NAD(P)+]: araM.
- Pyruvate <=> Phosphoenolpyruvate. ATP + Pyruvate <=> ADP + Phosphoenolpyruvate (R00200, EC 2.7.1.40). Catalysed by pyruvate kinase: pykA (ABC2718).
- Pyruvate <=> Acetyl-CoA. Pyruvate + CoA + NAD+ <=> Acetyl-CoA + CO2 + NADH + H+ (R00209, EC 1.2.1.104). Catalysed by pyruvate dehydrogenase E1 component subunit alpha: pdhA (ABC2420); pyruvate dehydrogenase E1 component subunit beta: pdhB (ABC2419); dihydrolipoyl dehydrogenase: pdhD, lpd, acoL; pyruvate dehydrogenase E2 component (dihydrolipoyllysine-residue acetyltransferase): pdhC (ABC2418), acoC (ABC2784).
- 4-Coumarate <=> 4-Hydroxystyrene. 4-Coumarate <=> 4-Hydroxystyrene + CO2 (R02952, EC 4.1.1.102). Catalysed by flavin prenyltransferase: ABC0633.
- L-Tyrosine <=> 3-(4-Hydroxyphenyl)pyruvate. L-Tyrosine + 2-Oxoglutarate <=> 3-(4-Hydroxyphenyl)pyruvate + L-Glutamate (R00734, EC 2.6.1.9). Catalysed by histidinol-phosphate aminotransferase: hisC.
- Dimethylallyl diphosphate <=> tRNA containing 6-isopentenyladenosine. Dimethylallyl diphosphate + tRNA adenine <=> Diphosphate + tRNA containing 6-isopentenyladenosine (R01122, EC 2.5.1.75). Catalysed by tRNA dimethylallyltransferase: miaA (ABC2184).
- Dimethylallyl diphosphate <=> 1-Hydroxy-2-methyl-2-butenyl 4-diphosphate. Dimethylallyl diphosphate + 2 Oxidized ferredoxin + H2O <=> 1-Hydroxy-2-methyl-2-butenyl 4-diphosphate + 2 Reduced ferredoxin + 2 H+ (R08210, EC 1.17.7.4). Catalysed by 4-hydroxy-3-methylbut-2-en-1-yl diphosphate reductase: ABC1694.
- Chorismate <=> 3-[(1-Carboxyvinyl)oxy]benzoate. Chorismate <=> 3-[(1-Carboxyvinyl)oxy]benzoate + H2O (R10666, EC 4.2.1.151). Catalysed by chorismate dehydratase: ABC1888.
- 3-[(1-Carboxyvinyl)oxy]benzoate <=> 6-Amino-6-deoxyfutalosine. S-Adenosyl-L-methionine + 3-[(1-Carboxyvinyl)oxy]benzoate + H2O <=> 6-Amino-6-deoxyfutalosine + L-Methionine + HCO3- (R10667, EC 2.5.1.120). Catalysed by aminodeoxyfutalosine synthase: ABC2933.
- Dehypoxanthine futalosine <=> Cyclic dehypoxanthine futalosine. Dehypoxanthine futalosine + S-Adenosyl-L-methionine <=> Cyclic dehypoxanthine futalosine + 5'-Deoxyadenosine + L-Methionine (R08588, EC 1.21.98.1). Catalysed by cyclic dehypoxanthinyl futalosine synthase: ABC2699.
- Cyclic dehypoxanthine futalosine <=> 1,4-Dihydroxy-6-naphthoate. Cyclic dehypoxanthine futalosine <=> 1,4-Dihydroxy-6-naphthoate + Glycerone (R08589, EC 4.1.99.29). Catalysed by 5,8-dihydroxy-2-naphthoate synthase: ABC0989.
- Menaquinone <=> Menaquinol. Menaquinone + H+ + NADH <=> Menaquinol + NAD+ (R02964, EC 1.6.5.2). Catalysed by NAD(P)H dehydrogenase (quinone): ABC0534.
- Futalosine <=> Dehypoxanthine futalosine. Futalosine + H2O <=> Dehypoxanthine futalosine + Hypoxanthine (R08587, EC 3.2.2.26). Catalysed by futalosine hydrolase: ABC0988.
- Phylloquinol <=> Phylloquinone. Phylloquinone + NADH + H+ <=> Phylloquinol + NAD+ (R03816, EC 1.6.5.2). Catalysed by NAD(P)H dehydrogenase (quinone): ABC0534.
- Diacetyl <=> (S)-Acetoin. Diacetyl + NADH + H+ <=> (S)-Acetoin + NAD+ (R09078, EC 1.1.1.304). Catalysed by meso-butanediol dehydrogenase / (S,S)-butanediol dehydrogenase / diacetyl reductase: ABC0681.
- L-Valine <=> 3-Methyl-2-oxobutanoic acid. L-Valine + H2O + NAD+ <=> 3-Methyl-2-oxobutanoic acid + Ammonia + NADH + H+ (R01434, EC 1.4.1.9). Catalysed by leucine dehydrogenase: bcd (ABC2453).
- L-Isoleucine <=> (S)-3-Methyl-2-oxopentanoic acid. L-Isoleucine + NAD+ + H2O <=> (S)-3-Methyl-2-oxopentanoic acid + Ammonia + NADH + H+ (R02196, EC 1.4.1.9). Catalysed by leucine dehydrogenase: bcd.
- 2-Oxoglutarate <=> Succinyl-CoA. 2-Oxoglutarate + CoA + NAD+ <=> Succinyl-CoA + CO2 + NADH + H+ (R08549, EC 1.2.1.105). Catalysed by 2-oxoglutarate dehydrogenase E1 component: odhA (ABC2114); dihydrolipoyl dehydrogenase: pdhD, lpd, acoL; 2-oxoglutarate dehydrogenase E2 component (dihydrolipoamide succinyltransferase): odhB (ABC2113).
- L-Glutamate <=> 2-Oxoglutarate. 2 L-Glutamate + NADP+ <=> L-Glutamine + 2-Oxoglutarate + NADPH + H+ (R00114, EC 1.4.1.13). Catalysed by glutamate synthase (NADPH) large chain: gltA (ABC2035); glutamate synthase (NADPH) small chain: gltB (ABC2034).
- L-Glutamate <=> L-Glutamyl 5-phosphate. ATP + L-Glutamate <=> ADP + L-Glutamyl 5-phosphate (R00239, EC 2.7.2.11). Catalysed by glutamate 5-kinase: proB (ABC1767).
- L-Glutamate <=> N-Acetyl-L-glutamate. Acetyl-CoA + L-Glutamate <=> CoA + N-Acetyl-L-glutamate (R00259, EC 2.3.1.1). Catalysed by glutamate N-acetyltransferase / amino-acid N-acetyltransferase: argJ (ABC2557); N-acetylglutamate synthase: ABC3042.
- N-Acetyl-L-glutamate <=> N-Acetyl-L-glutamate 5-phosphate. ATP + N-Acetyl-L-glutamate <=> ADP + N-Acetyl-L-glutamate 5-phosphate (R02649, EC 2.7.2.8). Catalysed by acetylglutamate kinase: argB (ABC2556).
- L-Glutamate + L-Aspartate 4-semialdehyde <=> 2-Oxoglutarate + L-2,4-Diaminobutanoate (R06977, EC 2.6.1.76). Catalysed by diaminobutyrate-2-oxoglutarate transaminase: ectB (ABC0335).
- Uroporphyrinogen I <=> Coproporphyrinogen I. Uroporphyrinogen I <=> Coproporphyrinogen I + 4 CO2 (R04972, EC 4.1.1.37). Catalysed by uroporphyrinogen decarboxylase: hemE.
- Coproporphyrinogen III <=> Coproporphyrin III. Coproporphyrinogen III + 3 Oxygen <=> Coproporphyrin III + 3 Hydrogen peroxide (R04178, EC 1.3.3.15). Catalysed by protoporphyrinogen/coproporphyrinogen III oxidase: hemY.
- Heme <=> Heme O. Heme + H2O + trans,trans-Farnesyl diphosphate <=> Heme O + Diphosphate (R07411, EC 2.5.1.141). Catalysed by heme o synthase: ctaB (ABC2902).
- Heme O <=> Heme A. Heme O + H2O + 2 Acceptor <=> Heme A + 2 Reduced acceptor (R07412, EC 1.17.99.9). Catalysed by heme a synthase: ctaA (ABC2394).
- Heme <=> 5-Oxo-delta-bilirubin. Heme + 5 Reduced acceptor + 4 Oxygen <=> 5-Oxo-delta-bilirubin + Fe2+ + Formaldehyde + 5 Acceptor + 4 H2O (R10468, EC 1.14.99.48). Catalysed by heme oxygenase (staphylobilin-producing): ABC1472, ABC1946, ABC3425.
- 3-Phospho-D-glycerate <=> 3-Phospho-D-glyceroyl phosphate. ATP + 3-Phospho-D-glycerate <=> ADP + 3-Phospho-D-glyceroyl phosphate (R01512, EC 2.7.2.3). Catalysed by phosphoglycerate kinase: pgk (ABC3020).
- 3-Phospho-D-glycerate <=> 3-Phosphonooxypyruvate. 3-Phospho-D-glycerate + NAD+ <=> 3-Phosphonooxypyruvate + NADH + H+ (R01513, EC 1.1.1.95). Catalysed by D-3-phosphoglycerate dehydrogenase / 2-oxoglutarate reductase: serA (ABC1843).
- L-Serine <=> Pyruvate. L-Serine <=> Pyruvate + Ammonia (R00220, EC 4.3.1.17, 4.3.1.19). Catalysed by L-serine dehydratase: sdaAA (ABC2306), sdaAB (ABC2307); threonine dehydratase: ABC1181, ilvA (ABC2049).
- L-Serine <=> O-Phospho-L-serine. O-Phospho-L-serine + H2O <=> L-Serine + Orthophosphate (R00582, EC 3.1.3.3). Catalysed by phosphoserine phosphatase: ABC1932.
- O-Phospho-L-serine <=> 3-Phosphonooxypyruvate. O-Phospho-L-serine + 2-Oxoglutarate <=> 3-Phosphonooxypyruvate + L-Glutamate (R04173, EC 2.6.1.52). Catalysed by phosphoserine aminotransferase: serC (ABC1531).
- L-Cystathionine <=> L-Cysteine. L-Cystathionine + H2O <=> L-Cysteine + Ammonia + 2-Oxobutanoate (R01001, EC 4.4.1.1). Catalysed by cystathionine gamma-lyase / homocysteine desulfhydrase: ABC1945.
- L-Cystathionine <=> L-Homocysteine. L-Cystathionine + H2O <=> L-Homocysteine + Ammonia + Pyruvate (R01286, EC 4.4.1.13). Catalysed by cysteine-S-conjugate beta-lyase: patB (ABC2888).
- L-Homocysteine <=> L-Methionine. 5-Methyltetrahydrofolate + L-Homocysteine <=> Tetrahydrofolate + L-Methionine (R00946, EC 2.1.1.13). Catalysed by 5-methyltetrahydrofolate--homocysteine methyltransferase: ABC1869; methionine synthase / methylenetetrahydrofolate reductase (NADH): ABC1868.
- 2-(2'-Methylthio)ethylmalic acid <=> 3-(2'-Methylthio)ethylmalic acid (R08620, EC 4.2.1.170). Catalysed by 3-isopropylmalate/(R)-2-methylmalate dehydratase large subunit: leuC.
- 2-Oxo-5-methylthiopentanoic acid <=> Homomethionine. 2-Oxo-5-methylthiopentanoic acid + L-Amino acid <=> Homomethionine + 2-Oxo acid (R08622, EC 2.6.1.-). Catalysed by branched-chain amino acid aminotransferase: ABC1931.
- L-Homocysteine <=> L-Methionine. 5-Methyltetrahydropteroyltri-L-glutamate + L-Homocysteine <=> Tetrahydropteroyltri-L-glutamate + L-Methionine (R04405, EC 2.1.1.14). Catalysed by 5-methyltetrahydropteroyltriglutamate--homocysteine methyltransferase: metC (ABC1449).
- D-Glycerate <=> 2-Phospho-D-glycerate. D-Glycerate + ATP <=> 2-Phospho-D-glycerate + ADP (R08572, EC 2.7.1.165). Catalysed by glycerate 2-kinase: ABC0745.
- 2-Phospho-D-glycerate <=> Phosphoenolpyruvate. 2-Phospho-D-glycerate <=> Phosphoenolpyruvate + H2O (R00658, EC 4.2.1.11). Catalysed by enolase 1/2/3: eno (ABC3017).
- 2-Phospho-D-glycerate <=> 3-Phospho-D-glycerate (R01518, EC 5.4.2.11, 5.4.2.12). Catalysed by 2,3-bisphosphoglycerate-dependent phosphoglycerate mutase: ABC1244, ABC1431; 2,3-bisphosphoglycerate-independent phosphoglycerate mutase: pgm (ABC3018).
- Ammonia <=> L-Glutamine. L-Glutamine + H2O <=> L-Glutamate + Ammonia (R00256, EC 3.5.1.2, 6.3.5.5). Catalysed by glutaminase: ABC0329; carbamoyl-phosphate synthase large subunit: pyrAB, carB, ABC3511; carbamoyl-phosphate synthase small subunit: pyrAA, carA; phosphoribosylformylglycinamidine synthase subunit PurQ / glutaminase: purQ (ABC1029).
- L-Proline <=> (S)-1-Pyrroline-5-carboxylate. L-Proline + NAD+ <=> (S)-1-Pyrroline-5-carboxylate + NADH + H+ (R01248, EC 1.5.1.2). Catalysed by pyrroline-5-carboxylate reductase: ABC1247, proI (ABC1765).
- L-Proline <=> (S)-1-Pyrroline-5-carboxylate. L-Proline + NADP+ <=> (S)-1-Pyrroline-5-carboxylate + NADPH + H+ (R01251, EC 1.5.1.2). Catalysed by pyrroline-5-carboxylate reductase: ABC1247, proI.
- L-Proline <=> (S)-1-Pyrroline-5-carboxylate. L-Proline + Quinone <=> (S)-1-Pyrroline-5-carboxylate + Hydroquinone (R01253, EC 1.5.5.2). Catalysed by proline dehydrogenase: ABC0247, ABC0963.
- ATP + Glycerol <=> ADP + sn-Glycerol 3-phosphate (R00847, EC 2.7.1.30). Catalysed by glycerol kinase: glpK (ABC1256), glpK (ABC3384).
- Links Glycerol and Glycerone. Glycerol + NAD+ <=> Glycerone + NADH + H+ (R01034, EC 1.1.1.6). Catalysed by glycerol dehydrogenase: ABC0560.
- Links D-Glyceraldehyde and D-Glycerate. D-Glyceraldehyde + NAD+ + H2O <=> D-Glycerate + NADH + H+ (R01752, EC 1.2.1.3). Catalysed by aldehyde dehydrogenase (NAD+): dhaS, ABC1279.
- Links Triacylglycerol and 1,2-Diacyl-sn-glycerol. Triacylglycerol + H2O <=> 1,2-Diacyl-sn-glycerol + Fatty acid (R02250, EC 3.1.1.3). Catalysed by triacylglycerol lipase: lipB (ABC2996).
- Phosphatidate <=> CDP-diacylglycerol. CTP + Phosphatidate <=> Diphosphate + CDP-diacylglycerol (R01799, EC 2.7.7.41). Catalysed by phosphatidate cytidylyltransferase: cdsA (ABC2237).
- Phosphatidate <=> 1-Acyl-sn-glycerol 3-phosphate. Phosphatidate + CoA <=> 1-Acyl-sn-glycerol 3-phosphate + Acyl-CoA (R02241, EC 2.3.1.51). Catalysed by 1-acyl-sn-glycerol-3-phosphate acyltransferase: plsC (ABC1873).
- 1,2-Diacyl-sn-glycerol <=> Phosphatidate. ATP + 1,2-Diacyl-sn-glycerol <=> ADP + Phosphatidate (R02240, EC 2.7.1.107). Catalysed by diacylglycerol kinase (ATP): ABC1099.
- ADP <=> ATP. ATP + NDP <=> ADP + Nucleoside triphosphate (R00331, EC 2.7.4.6). Catalysed by nucleoside-diphosphate kinase: ndk (ABC1890).
